Drug metabolism in Streptococcus agalactiae GB00003
Subsystem of AGORA2 Streptococcus agalactiae GB00003, a genome-scale metabolic model of Streptococcus agalactiae GB00003, version 2.01. It holds 171 reactions and 2 genes.

1. 1-hydroxy S-ibuprofen beta-glucuronidase
   1-hydroxy S-ibuprofen-glucuronide + H2O → 1-hydroxy S-ibuprofen + D-glucuronate + H+  (cytosol)
   Genes: 1154892.3.1613_56.peg

2. 1-OH-midazolam-glucuronide beta-glucuronidase
   1-OH-midazolam-glucuronide + H2O → 1-OH-midazolam + D-glucuronate  (cytosol)
   Genes: 1154892.3.1613_56.peg

3. 2-hydroxy-atorvastatin-acyl-glucuronide beta-glucuronidase
   2-hydroxy-atorvastatin-acyl-glucuronide + H2O → 2-hydroxy-atorvastatin-acid / ortho-hydroxy-atorvastatin acid + D-glucuronate + H+  (cytosol)
   Genes: 1154892.3.1613_56.peg

4. 2-hydroxy-atorvastatin-lactone-glucuronide beta-glucuronidase
   2-hydroxy-atorvastatin-lactone-glucuronide + H2O → 2-hydroxy-atorvastatin-lactone / ortho-hydroxy-atorvastatin lactone + D-glucuronate  (cytosol)
   Genes: 1154892.3.1613_56.peg

5. 2-hydroxy-S-ibuprofen beta-glucuronidase
   2-hydroxy S-ibuprofen-glucuronide + H2O → 2-hydroxy-S-ibuprofen + D-glucuronate + H+  (cytosol)
   Genes: 1154892.3.1613_56.peg

6. 2-Hydroxy Carbamazepine Glucuronide beta-glucuronidase
   2-Hydroxy Carbamazepine Glucuronide + H2O → 2-Hydroxycarbamazepine + D-glucuronate  (cytosol)
   Genes: 1154892.3.1613_56.peg

7. 2-Hydroxymetronidazole Glucuronide beta-glucuronidase
   2-Hydroxymetronidazole Glucuronide + H2O → 2-Hydroxymetronidazole + D-glucuronate  (cytosol)
   Genes: 1154892.3.1613_56.peg

8. 3-hydroxy S-ibuprofen beta-glucuronidase
   3-hydroxy S-ibuprofen-glucuronide + H2O → 3-hydroxy S-ibuprofen + D-glucuronate + H+  (cytosol)
   Genes: 1154892.3.1613_56.peg

9. 3-Hydroxy Carbamazepine Glucuronide beta-glucuronidase
   3-Hydroxy Carbamazepine Glucuronide + H2O → 3-Hydroxycarbamazepine + D-glucuronate  (cytosol)
   Genes: 1154892.3.1613_56.peg

10. 3-Hydroxydesloratadine Glucuronide beta-glucuronidase
   3-Hydroxydesloratadine Glucuronide + H2O → 3-Hydroxydesloratadine + D-glucuronate  (cytosol)
   Genes: 1154892.3.1613_56.peg

11. 3-Hydroxy N-Desethylamiodarone Glucuronide (3-Hydroxy_MDEA_Glc) (M15) beta-glucuronidase
   3-Hydroxy N-Desethylamiodarone Glucuronide (3-Hydroxy_MDEA_Glc) (M15) + H2O → 3-Hydroxy N-Desethylamiodarone (3-Hydroxy_MDEA) (M8) + D-glucuronate  (cytosol)
   Genes: 1154892.3.1613_56.peg

12. 3-Hydroxymorphinan O-Glucuronide beta-glucuronidase
   3-Hydroxymorphinan O-Glucuronide + H2O → 3-Hydroxymorphinan + D-glucuronate  (cytosol)
   Genes: 1154892.3.1613_56.peg

13. 4-Dehydroxytempol 1-O-Glucuronide beta-glucuronidase
   4-Dehydroxytempol 1-O-Glucuronide + H2O → 4-Dehydroxytempol + D-glucuronate + H+  (cytosol)
   Genes: 1154892.3.1613_56.peg

14. 4-OH-midazolam-glucuronide beta-glucuronidase
   4-OH-midazolam-glucuronide + H2O → 4-OH-midazolam + D-glucuronate  (cytosol)
   Genes: 1154892.3.1613_56.peg

15. 4-Hydroxydiclofenac Glucuronide beta-glucuronidase
   4-Hydroxydiclofenac Glucuronide + H2O → 4-Hydroxydiclofenac + D-glucuronate + H+  (cytosol)
   Genes: 1154892.3.1613_56.peg

16. 4-Hydroxybenzyl Ketoprofen Glucuronide beta-glucuronidase
   4-Hydroxybenzyl Ketoprofen Glucuronide + H2O → 4-Hydroxybenzyl Ketoprofen + D-glucuronate + H+  (cytosol)
   Genes: 1154892.3.1613_56.peg

17. 4-Hydroxy Levamisole Glucuronide beta-glucuronidase
   4-Hydroxy Levamisole Glucuronide + H2O → 4-Hydroxy Levamisole (M1) + D-glucuronate  (cytosol)
   Genes: 1154892.3.1613_56.peg

18. 4-Hydroxymethamphetamine Glucuronide beta-glucuronidase
   4-Hydroxymethamphetamine Glucuronide + H2O → 4-Hydroxymethamphetamine + D-glucuronate + H+  (cytosol)
   Genes: 1154892.3.1613_56.peg

19. 4-Hydroxypropranolol Glucuronide beta-glucuronidase
   4-Hydroxypropranolol Glucuronide + H2O → 4-Hydroxypropanolol + D-glucuronate  (cytosol)
   Genes: 1154892.3.1613_56.peg

20. 4-Hydroxy Triazolam Glucuronide beta-glucuronidase
   4-Hydroxy Triazolam Glucuronide + H2O → 4-Hydroxytriazolam + D-glucuronate  (cytosol)
   Genes: 1154892.3.1613_56.peg

21. 4-Hydroxyvoriconazole Glucuronide beta-glucuronidase
   4-Hydroxyvoriconazole Glucuronide + H2O → 4-Hydroxyvoriconazole + D-glucuronate + H+  (cytosol)
   Genes: 1154892.3.1613_56.peg

22. 5-hydroxy-fluvastatin-glucuronide beta-glucuronidase
   5-hydroxy-fluvastatin-glucuronide + H2O → 5-hydroxy-fluvastatin + D-glucuronate  (cytosol)
   Genes: 1154892.3.1613_56.peg

23. 5-Hydroxy-Sulfapyridine-O-Glucuronide beta-glucuronidase
   5-Hydroxy-Sulfapyridine-O-Glucuronide + H2O → 5-Hydroxy-Sulfapyridine + D-glucuronate + H+  (cytosol)
   Genes: 1154892.3.1613_56.peg

24. 6-beta-OH-gliclazide-glucuronide beta-glucuronidase
   6-beta-OH-gliclazide-glucuronide + H2O → 6-beta-OH-gliclazide + D-glucuronate  (cytosol)
   Genes: 1154892.3.1613_56.peg

25. 6-hydroxy-fluvastatin-glucuronide beta-glucuronidase
   6-hydroxy-fluvastatin-glucuronide + H2O → 6-hydroxy-fluvastatin + D-glucuronate  (cytosol)
   Genes: 1154892.3.1613_56.peg

26. 7-beta-OH-gliclazide beta-glucuronidase
   7-beta-OH-gliclazide-glucuronide + H2O → 7-beta-OH-gliclazide + D-glucuronate  (cytosol)
   Genes: 1154892.3.1613_56.peg

27. 7-hydroxy-Efavirenz Glucuronide beta-glucuronidase
   7-hydroxy-Efavirenz Glucuronide + H2O → 7-hydroxy-Efavirenz + D-glucuronate + H+  (cytosol)
   Genes: 1154892.3.1613_56.peg

28. 8 14-Dihydroxyefavirenz Glucuronide beta-glucuronidase
   8,14-Dihydroxyefavirenz Glucuronide + H2O → 8,14-Dihydroxyefavirenz + D-glucuronate + H+  (cytosol)
   Genes: 1154892.3.1613_56.peg

29. 8-hydroxy-Efavirenz Glucuronide beta-glucuronidase
   8-hydroxy-Efavirenz Glucuronide + H2O → 8-hydroxy-Efavirenz + D-glucuronate + H+  (cytosol)
   Genes: 1154892.3.1613_56.peg

30. Acetaminophen glucuronide beta-glucuronidase
   Acetaminophen glucuronide + H2O → acetaminophen/ paracetamol + D-glucuronate  (cytosol)
   Genes: 1154892.3.1613_56.peg

31. Acetaminophen Glucuronide beta-glucuronidase
   Acetaminophen Glucuronide + H2O → acetaminophen/ paracetamol + D-glucuronate  (cytosol)
   Genes: 1154892.3.1613_56.peg

32. Acetyl 4-Aminobenzoylglycine Glucuronide beta-glucuronidase
   Acetyl 4-Aminobenzoylglycine Glucuronide + H2O → Acetyl 4-Aminobenzoylglycine + D-glucuronate  (cytosol)
   Genes: 1154892.3.1613_56.peg

33. 4-Hydroxyalprazolam Glucuronide beta-glucuronidase
   4-Hydroxyalprazolam Glucuronide + H2O → 4-Hydroxyalprazolam + D-glucuronate  (cytosol)
   Genes: 1154892.3.1613_56.peg

34. Alpha-Hydroxyalprazolam Glucuronide beta-glucuronidase
   Alpha-Hydroxyalprazolam Glucuronide + H2O → Alpha-Hydroxyalprazolam + D-glucuronate  (cytosol)
   Genes: 1154892.3.1613_56.peg

35. Desmethylalfentanil Glucuronide (AM14 Glucuronide) beta-glucuronidase
   Desmethylalfentanil Glucuronide (AM14 Glucuronide) + H2O → Desmethylalfentanil (AM14) + D-glucuronate + H+  (cytosol)
   Genes: 1154892.3.1613_56.peg

36. AM1c-glucuronide (cyclosporine) beta-glucuronidase
   AM1c-glucuronide (cyclosporine) + H2O → AM1c (cyclosporine) + D-glucuronate  (cytosol)
   Genes: 1154892.3.1613_56.peg

37. N-(4-Hydroxyphenyl)Propanamide Glucuronide (AM5 Glucuronide) beta-glucuronidase
   N-(4-Hydroxyphenyl)Propanamide Glucuronide (AM5 Glucuronide) + H2O → N-(4-Hydroxyphenyl)Propanamide (AM5) + D-glucuronate + H+  (cytosol)
   Genes: 1154892.3.1613_56.peg

38. Desmethylnoralfentanil Glucuronide (AM6 Glucuronide) beta-glucuronidase
   Desmethylnoralfentanil Glucuronide (AM6 Glucuronide) + H2O → Desmethylnoralfentanil (AM6) + D-glucuronate + H+  (cytosol)
   Genes: 1154892.3.1613_56.peg

39. Carboxylamiodarone Glucuronide (M19) beta-glucuronidase
   Carboxylamiodarone Glucuronide (M19) + H2O → Carboxylamiodarone (M12) + D-glucuronate + H+  (cytosol)
   Genes: 1154892.3.1613_56.peg

40. Amiodarone Glucuronide (M16) beta-glucuronidase
   Amiodarone Glucuronide (M16) + H2O → Amiodarone + D-glucuronate + H+  (cytosol)
   Genes: 1154892.3.1613_56.peg

41. Amantadine M6 Glucuronide beta-glucuronidase
   Amantadine M6 Glucuronide + H2O → Oxidation Product Of M3 M6 + D-glucuronate  (cytosol)
   Genes: 1154892.3.1613_56.peg

42. 4-Aminobenzoylglycine Glucuronide beta-glucuronidase
   4-Aminobenzoylglycine Glucuronide + H2O → 4-Aminobenzoylglycine + D-glucuronate  (cytosol)
   Genes: 1154892.3.1613_56.peg

43. atorvastatin-acyl-glucuronide / G2 beta-glucuronidase
   atorvastatin-acyl-glucuronide / G2 → atorvastatin-lactone + D-glucuronate  (cytosol)
   Genes: 1154892.3.1613_56.peg

44. atorvastatin-ether-glucuronide -G1 beta-glucuronidase
   atorvastatin-ether-glucuronide -G1 + 2 H2O → atorvastatin-acid + 2 D-glucuronate  (cytosol)
   Genes: 1154892.3.1613_56.peg

45. atorvastatin-lactone-ether-glucuronide / G3 beta-glucuronidase
   atorvastatin-lactone-ether-glucuronide / G3 + H2O → atorvastatin-lactone + D-glucuronate  (cytosol)
   Genes: 1154892.3.1613_56.peg

46. Bis-(P-Hydroxy-Phenyl)-Pyridyl-2-Methane Glucuronide beta-glucuronidase
   Bis-(P-Hydroxy-Phenyl)-Pyridyl-2-Methane Glucuronide + H2O → (Bis-(P-Hydroxyphenyl)-Pyridyl-2-Methane + D-glucuronate + H+  (cytosol)
   Genes: 1154892.3.1613_56.peg

47. BILR M10 beta-glucuronidase
   BILR M10 + H2O → BILR 355 + D-glucuronate + H+  (cytosol)
   Genes: 1154892.3.1613_56.peg

48. BILR M12 beta-glucuronidase
   BILR M12 + H2O → BILR M7 + D-glucuronate + H+  (cytosol)
   Genes: 1154892.3.1613_56.peg

49. BILR M15 beta-glucuronidase
   BILR M15 + H2O → BILR M14 + D-glucuronate + H+  (cytosol)
   Genes: 1154892.3.1613_56.peg

50. BILR M16 beta-glucuronidase
   BILR M16 + H2O → BILR 355 + D-glucuronate + H+  (cytosol)
   Genes: 1154892.3.1613_56.peg

51. Bosentan Glucuronide beta-glucuronidase
   Bosentan Glucuronide + H2O → Bosentan + D-glucuronate + H+  (cytosol)
   Genes: 1154892.3.1613_56.peg

52. Benzoic Acid Glucuronide beta-glucuronidase
   Benzoic Acid Glucuronide + H2O → benzoate + D-glucuronate + H+  (cytosol)
   Genes: 1154892.3.1613_56.peg

53. S-carboxy ibuprofen beta-glucuronidase
   S-carboxy ibuprofen glucuronide + H2O → S-carboxy ibuprofen + D-glucuronate + H+  (cytosol)
   Genes: 1154892.3.1613_56.peg

54. Carbamazepine Glucuronide beta-glucuronidase
   Carbamazepine Glucuronide + H2O → Carbamazepine + D-glucuronate  (cytosol)
   Genes: 1154892.3.1613_56.peg

55. CD6168 Glucuronide beta-glucuronidase
   CD6168 Glucuronide + H2O → CD6168 + D-glucuronate + 2 H+  (cytosol)
   Genes: 1154892.3.1613_56.peg

56. Chloramphenicol 3-Glucuronide beta-glucuronidase
   Chloramphenicol 3-Glucuronide + H2O → Chloramphenicol + D-glucuronate  (cytosol)
   Genes: 1154892.3.1613_56.peg

57. Carboxycelecoxib Glucuronide beta-glucuronidase
   Carboxycelecoxib Glucuronide + H2O → Carboxycelecoxib + D-glucuronate + H+  (cytosol)
   Genes: 1154892.3.1613_56.peg

58. Celecoxib Glucuronide beta-glucuronidase
   Celecoxib Glucuronide + H2O → Celecoxib + D-glucuronate  (cytosol)
   Genes: 1154892.3.1613_56.peg

59. Clopidogrel Acyl-Beta-D-Glucuronide beta-glucuronidase
   Clopidogrel Acyl-Beta-D-Glucuronide + H2O → Clopidogrel Carboxylic Acid + D-glucuronate  (cytosol)
   Genes: 1154892.3.1613_56.peg

60. cerivastatin-M1-glucuronide beta-glucuronidase
   cerivastatin-M1-glucuronide + H2O → cerivastatin-M1 + D-glucuronate  (cytosol)
   Genes: 1154892.3.1613_56.peg

61. cerivastatin-M23-glucuronide beta-glucuronidase
   cerivastatin-M23-glucuronide + H2O → cerivastatin-M23 + D-glucuronate  (cytosol)
   Genes: 1154892.3.1613_56.peg

62. Deaminated Amiodarone Glucuronide (M14) beta-glucuronidase
   Deaminated Amiodarone Glucuronide (M14) + H2O → Deaminated Amiodarone (M5) + D-glucuronate  (cytosol)
   Genes: 1154892.3.1613_56.peg

63. Diclofenac Acyl Glucuronide beta-glucuronidase
   Diclofenac Acyl Glucuronide + H2O → Diclofenac + D-glucuronate + H+  (cytosol)
   Genes: 1154892.3.1613_56.peg

64. Di-N-Desethylamiodarone Glucuronide Conjugate (DDEA_Glc) beta-glucuronidase
   Di-N-Desethylamiodarone Glucuronide Conjugate (DDEA_Glc) + H2O → Di-N-Desethylamiodarone (DDEA) + D-glucuronate  (cytosol)
   Genes: 1154892.3.1613_56.peg

65. Desmethylastemozole Glucuronide beta-glucuronidase
   Desmethylastemozole Glucuronide + H2O → Desmethylastemizole + D-glucuronate  (cytosol)
   Genes: 1154892.3.1613_56.peg

66. Cytidine Deaminase (Gemcitabine)
   Gemcitabine + H2O + H+ → 2,2-Difluorodeoxyuridine + Ammonium  (cytosol)
   Genes: 1154892.3.1031.peg

67. Digoxin 16-Glucuronide beta-glucuronidase
   Digoxin 16-Glucuronide + H2O → Digoxin + D-glucuronate + H+  (cytosol)
   Genes: 1154892.3.1613_56.peg

68. Deleobuvir Glucuronide beta-glucuronidase
   Deleobuvir Glucuronide + H2O → Deleobuvir + D-glucuronate + 2 H+  (cytosol)
   Genes: 1154892.3.1613_56.peg

69. Donepezil Metabolite M11 beta-glucuronidase
   Donepezil Metabolite M11 + H2O → 6-O-Desmethyldonepezil + D-glucuronate  (cytosol)
   Genes: 1154892.3.1613_56.peg

70. Donepezil Metabolite M12 beta-glucuronidase
   Donepezil Metabolite M12 + H2O → 5-O-Desmethyl Donepezil + D-glucuronate  (cytosol)
   Genes: 1154892.3.1613_56.peg

71. Donepezil Metabolite M13 beta-glucuronidase
   Donepezil Metabolite M13 + H2O → Donepezil Metabolite M9 + D-glucuronate  (cytosol)
   Genes: 1154892.3.1613_56.peg

72. Donepezil Metabolite M14 beta-glucuronidase
   Donepezil Metabolite M14 + H2O → Donepezil Metabolite M9 + D-glucuronate  (cytosol)
   Genes: 1154892.3.1613_56.peg

73. Etravarine Dihydroxylated Glucuronide beta-glucuronidase
   Etravarine Dihydroxylated Glucuronide + H2O → Etravarine Dihydroxylated (M4, M5, M6) + D-glucuronate + H+  (cytosol)
   Genes: 1154892.3.1613_56.peg

74. Dihydroxyvoriconazole Glucuronide beta-glucuronidase
   Dihydroxyvoriconazole Glucuronide + H2O → Dihydroxyvoriconazole + D-glucuronate + H+  (cytosol)
   Genes: 1154892.3.1613_56.peg

75. Dextrorphan O-Glucuronide beta-glucuronidase
   Dextrorphan O-Glucuronide + H2O → Dextrorphan + D-glucuronate + H+  (cytosol)
   Genes: 1154892.3.1613_56.peg

76. Efavirenz Glucuronide beta-glucuronidase
   Efavirenz Glucuronide + H2O → Efavirenz + D-glucuronate + H+  (cytosol)
   Genes: 1154892.3.1613_56.peg

77. Eltrombopag Glucuronide (M2) beta-glucuronidase
   Eltrombopag Glucuronide (M2) + H2O → Eltrombopag + D-glucuronate + H+  (cytosol)
   Genes: 1154892.3.1613_56.peg

78. Eltrombopag M4 (Glucuronide Conjugate) beta-glucuronidase
   Eltrombopag M4 (Glucuronide Conjugate) + H2O → D-glucuronate + H+ + Sb_Y (Intermediate Of M4)  (cytosol)
   Genes: 1154892.3.1613_56.peg

79. Estradiol-17-glucuronide beta-glucuronidase
   17beta-estradiol 3-glucosiduronic acid + H2O → Estradiol c + D-glucuronate + H+  (cytosol)
   Genes: 1154892.3.1613_56.peg

80. Estriol-16-glucuronide beta-glucuronidase
   16-Glucuronide-estriol + H2O → Estriol c + D-glucuronate + H+  (cytosol)
   Genes: 1154892.3.1613_56.peg

81. Estrone-3-glucuronide beta-glucuronidase
   estrone 3-glucosiduronic acid + H2O → Estrone cytosol + D-glucuronate + H+  (cytosol)
   Genes: 1154892.3.1613_56.peg

82. Ezetimibe Glucuronide beta-glucuronidase
   Ezetimibe Glucuronide + H2O → Ezetimibe + D-glucuronate  (cytosol)
   Genes: 1154892.3.1613_56.peg

83. fluvstatin-glucuronide beta-glucuronidase
   fluvstatin-glucuronide + H2O → fluvastatin + D-glucuronate  (cytosol)
   Genes: 1154892.3.1613_56.peg

84. des-isopropyl-dihydro-fluvastatin-tetranor-glucuronide beta-glucuronidase
   des-isopropyl-dihydro-fluvastatin-tetranor-glucuronide + H2O → des-isopropyl-dihydro-fluvastatin-tetranor + D-glucuronate  (cytosol)
   Genes: 1154892.3.1613_56.peg

85. Galantamine Glucuronide beta-glucuronidase
   Galantamine Glucuronide + H2O → D-glucuronate + Galantamine  (cytosol)
   Genes: 1154892.3.1613_56.peg

86. Gemfibrozil 1-O-Beta-Glucuronide beta-glucuronidase
   Gemfibrozil 1-O-Beta-Glucuronide + H2O → D-glucuronate + Gemfibrozil + H+  (cytosol)
   Genes: 1154892.3.1613_56.peg

87. M3 Glucuronide beta-glucuronidase
   M3 Glucuronide + H2O → D-glucuronate + Gemfibrozil M3 (Benzoic Acid Metabolite) + H+  (cytosol)
   Genes: 1154892.3.1613_56.peg

88. M2 Glucuronide beta-glucuronidase
   M2 Glucuronide + H2O → D-glucuronate + Gemfibrozil M2 (Benzyl Alcohol Metabolite) + H+  (cytosol)
   Genes: 1154892.3.1613_56.peg

89. M1 Glucuronide beta-glucuronidase
   M1 Glucuronide + H2O → D-glucuronate + Gemfibrozil M1 (4-Ring Hydroxylated Metabolite) + H+  (cytosol)
   Genes: 1154892.3.1613_56.peg

90. glucuronide-thiomethyl-acetaminophen conjugate beta-glucuronidase
   glucuronide-thiomethyl-acetaminophen conjugate + H2O → D-glucuronate + thiomethyl-conjugate-acetaminophen  (cytosol)
   Genes: 1154892.3.1613_56.peg

91. Hesperetin 3 7-Diglucuronide beta-glucuronidase
   H2O + Hesperetin 3,7-Diglucuronide → D-glucuronate + Hesperetin 7-O-Glucuronide (Aglycone Of Hesperidin)  (cytosol)
   Genes: 1154892.3.1613_56.peg

92. Hesperetin 7-O-Glucuronide (Aglycone Of Hesperidin) beta-glucuronidase
   H2O + Hesperetin 7-O-Glucuronide (Aglycone Of Hesperidin) → D-glucuronate + Hesperetin  (cytosol)
   Genes: 1154892.3.1613_56.peg

93. Hesperetin 3 7-Diglucuronide beta-glucuronidase
   H2O + Hesperetin 3,7-Diglucuronide → D-glucuronate + Hesperetin 3-O-Glucuronide (Aglycone Of Hesperidin)  (cytosol)
   Genes: 1154892.3.1613_56.peg

94. Hesperetin 3-O-Glucuronide (Aglycone Of Hesperidin) beta-glucuronidase
   H2O + Hesperetin 3-O-Glucuronide (Aglycone Of Hesperidin) → D-glucuronate + Hesperetin  (cytosol)
   Genes: 1154892.3.1613_56.peg

95. Hesperetin 3-O-Glucuronide 7-Sulfate beta-glucuronidase
   H2O + Hesperetin 3-O-Glucuronide 7-Sulfate → D-glucuronate + H+ + Hesperetin 7-O-Sulfate  (cytosol)
   Genes: 1154892.3.1613_56.peg

96. Hesperetin 7-O-Glucuronide 3-Sulfate beta-glucuronidase
   H2O + Hesperetin 7-O-Glucuronide 3-Sulfate → D-glucuronate + H+ + Hesperetin 3-O-Sulfate  (cytosol)
   Genes: 1154892.3.1613_56.peg

97. ibuprofen acyl glucuronide beta-glucuronidase
   H2O + ibuprofen acyl glucuronide → D-glucuronate + H+ + ibuprofen-S  (cytosol)
   Genes: 1154892.3.1613_56.peg

98. Indomethacin Glucuronide beta-glucuronidase
   H2O + Indomethacin Glucuronide → D-glucuronate + H+ + Indomethacin  (cytosol)
   Genes: 1154892.3.1613_56.peg

99. Indanyl Glucuronide M1 beta-glucuronidase
   H2O + Indanyl Glucuronide M1 → D-glucuronate + H+ + Indinavir  (cytosol)
   Genes: 1154892.3.1613_56.peg

100. Isosorbide 5-Mononitrate 2-Beta-D-Glucuronide beta-glucuronidase
   H2O + Isosorbide 5-Mononitrate 2-Beta-D-Glucuronide → D-glucuronate + Isosorbide 5-Mononitrate  (cytosol)
   Genes: 1154892.3.1613_56.peg

101. Ketoprofen Glucuronide beta-glucuronidase
   H2O + Ketoprofen Glucuronide → D-glucuronate + H+ + Ketoprofen (2-(3-Benzoylphenyl)Propionic Acid)  (cytosol)
   Genes: 1154892.3.1613_56.peg

102. Losartan-N1-glucuronide beta-glucuronidase
   H2O + Losartan-N1-glucuronide → D-glucuronate + H+ + Losartan  (cytosol)
   Genes: 1154892.3.1613_56.peg

103. Losartan-M4 (glucuronide derivative) beta-glucuronidase
   H2O + Losartan-M4 (glucuronide derivative) → D-glucuronate + H+ + Losartan-E3174/ losartan-M6  (cytosol)
   Genes: 1154892.3.1613_56.peg

104. Losartan-N2-glucuronide / Losartan-M7 beta-glucuronidase
   H2O + Losartan-N2-glucuronide / Losartan-M7 → D-glucuronate + H+ + Losartan  (cytosol)
   Genes: 1154892.3.1613_56.peg

105. Midazolam-glucuronide beta-glucuronidase
   H2O + Midazolam-Glucuronide → D-glucuronate + H+ + Midazolam  (cytosol)
   Genes: 1154892.3.1613_56.peg

106. Midazolam Glucuronide beta-glucuronidase
   H2O + Midazolam Glucuronide → D-glucuronate + Midazolam  (cytosol)
   Genes: 1154892.3.1613_56.peg

107. Misonidazole Glucuronide beta-glucuronidase
   H2O + Misonidazole Glucuronide → D-glucuronate + Misonidazole  (cytosol)
   Genes: 1154892.3.1613_56.peg

108. Morphine 3-Glucuronide beta-glucuronidase
   H2O + Morphine 3-Glucuronide → D-glucuronate + H+ + Morphine  (cytosol)
   Genes: 1154892.3.1613_56.peg

109. Morphine 6-Glucuronide beta-glucuronidase
   H2O + Morphine 6-Glucuronide → D-glucuronate + H+ + Morphine  (cytosol)
   Genes: 1154892.3.1613_56.peg

110. Metronidazole Beta-D-Glucuronide beta-glucuronidase
   H2O + Metronidazole Beta-D-Glucuronide → D-glucuronate + Metronidazole  (cytosol)
   Genes: 1154892.3.1613_56.peg

111. Nisoldipine (M5) Glucuronide beta-glucuronidase
   H2O + Nisoldipine (M5) Glucuronide → D-glucuronate + H+ + Nisoldipine (M5)  (cytosol)
   Genes: 1154892.3.1613_56.peg

112. Norverapamil Glucuronide beta-glucuronidase
   H2O + H+ + Norverapamil Glucuronide → D-glucuronate + Norverapamil  (cytosol)
   Genes: 1154892.3.1613_56.peg

113. N-Hydroxylated Phenacetin Glucuronide beta-glucuronidase
   N-Hydroxylated Phenacetin Glucuronide + H2O → N-Hydroxylated Phenacetin + D-glucuronate  (cytosol)
   Genes: 1154892.3.1613_56.peg

114. O-Desmethylepigalantamine Glucuronide beta-glucuronidase
   H2O + O-Desmethylepigalantamine Glucuronide → D-glucuronate + O-Desmethylepigalantamine  (cytosol)
   Genes: 1154892.3.1613_56.peg

115. O-Desmethylgalantamine Glucuronide beta-glucuronidase
   H2O + O-Desmethylgalantamine Glucuronide → D-glucuronate + O-Desmethylgalantamine  (cytosol)
   Genes: 1154892.3.1613_56.peg

116. Etravarine Monohydroxylated Glucuronide (M7) beta-glucuronidase
   H2O + Etravarine Monohydroxylated Glucuronide (M7) → D-glucuronate + H+ + Etravarine Monohydroxylated (M1, M2, M3)  (cytosol)
   Genes: 1154892.3.1613_56.peg

117. Phenobarbital O-Glucuronide beta-glucuronidase
   H2O + Phenobarbital O-Glucuronide → D-glucuronate + P-Hydroxyphenobarbital  (cytosol)
   Genes: 1154892.3.1613_56.peg

118. 3-(3-Hydroxyphenyl)Propionate Glucuronide beta-glucuronidase
   H2O + 3-(3-Hydroxyphenyl)Propionate Glucuronide → D-glucuronate + p-hydroxyphenylpropionic acid  (cytosol)
   Genes: 1154892.3.1613_56.peg

119. Phenacetin Glucuronide beta-glucuronidase
   H2O + Phenacetin Glucuronide → N-Hydroxylated Phenacetin + D-glucuronate  (cytosol)
   Genes: 1154892.3.1613_56.peg

120. Probenecid Acyl Beta-D-Glucuronide beta-glucuronidase
   H2O + Probenecid Acyl Beta-D-Glucuronide → D-glucuronate + H+ + Probenecid  (cytosol)
   Genes: 1154892.3.1613_56.peg

121. Prontosil Glucuronide beta-glucuronidase
   H2O + Prontosil Glucuronide → D-glucuronate + Prontosil  (cytosol)
   Genes: 1154892.3.1613_56.peg

122. Propranolol Glucuronide beta-glucuronidase
   H2O + Propranolol Glucuronide → D-glucuronate + Propranolol  (cytosol)
   Genes: 1154892.3.1613_56.peg

123. Paroxetine Mii Glucuronide beta-glucuronidase
   H2O + Paroxetine Mii Glucuronide → D-glucuronate + H+ + Paroxetine Mii  (cytosol)
   Genes: 1154892.3.1613_56.peg

124. Paroxetine Mi Glucuronide beta-glucuronidase
   H2O + Paroxetine Mi Glucuronide → D-glucuronate + H+ + Paroxetine Mi  (cytosol)
   Genes: 1154892.3.1613_56.peg

125. pitavastatin-glucuronide beta-glucuronidase
   2 H2O + pitavastatin-glucuronide → 2 D-glucuronate + 2 H+ + pitavastatin  (cytosol)
   Genes: 1154892.3.1613_56.peg

126. pravastatin glucuronide beta-glucuronidase
   H2O + pravastatin glucuronide → D-glucuronate + pravastatin  (cytosol)
   Genes: 1154892.3.1613_56.peg

127. Lactam N-Glucuronide Of R406 beta-glucuronidase
   H2O + Lactam N-Glucuronide Of R406 → D-glucuronate + H+ + R406  (cytosol)
   Genes: 1154892.3.1613_56.peg

128. Glucuronide R529 beta-glucuronidase
   H2O + Glucuronide R529 → D-glucuronate + H+ + R529  (cytosol)
   Genes: 1154892.3.1613_56.peg

129. Regorafenib-glucuronide beta-glucuronidase
   H2O + regorafenib-N-ß-glucuronide → D-glucuronate + H+ + Regorafenib  (cytosol)
   Genes: 1154892.3.1613_56.peg

130. Repaglinide Acyl-Beta-D-Glucuronide beta-glucuronidase
   H2O + Repaglinide Acyl-Beta-D-Glucuronide → D-glucuronate + H+ + Repaglinide  (cytosol)
   Genes: 1154892.3.1613_56.peg

131. SKF 104557 Carbamyl Glucuronide beta-glucuronidase
   H2O + SKF 104557 Carbamyl Glucuronide → CO2 + D-glucuronate + H+ + SKF 104557 (N-Despropyl Ropinirole)  (cytosol)
   Genes: 1154892.3.1613_56.peg

132. SKF 96990 Glucuronide beta-glucuronidase
   H2O + SKF 96990 Glucuronide → D-glucuronate + SKF 96990  (cytosol)
   Genes: 1154892.3.1613_56.peg

133. SKF 89124 Glucuronide beta-glucuronidase
   H2O + SKF 89124 Glucuronide → D-glucuronate + Hydroxy Ropinirole  (cytosol)
   Genes: 1154892.3.1613_56.peg

134. rosuvastatin-glucuronide beta-glucuronidase
   2 H2O + rosuvastatin-glucuronide → 2 D-glucuronate + 2 H+ + rosuvastatin  (cytosol)
   Genes: 1154892.3.1613_56.peg

135. R-6-Hydroxywarfarin Glucuronate beta-glucuronidase
   R-6-Hydroxywarfarin Glucuronate + H2O → R-6-Hydroxywarfarin + D-glucuronate + 2 H+  (cytosol)
   Genes: 1154892.3.1613_56.peg

136. R-7-Hydroxy Warfarin Glucuronate beta-glucuronidase
   R-7-Hydroxy Warfarin Glucuronate + H2O → R-7-Hydroxywarfarin + D-glucuronate + 2 H+  (cytosol)
   Genes: 1154892.3.1613_56.peg

137. R-8-Hydroxywarfarin Glucuronate beta-glucuronidase
   R-8-Hydroxywarfarin Glucuronate + H2O → R-8-Hydroxywarfarin + D-glucuronate + 2 H+  (cytosol)
   Genes: 1154892.3.1613_56.peg

138. SCH 488128 beta-glucuronidase
   H2O + SCH 488128 → Ezetimibe + D-glucuronate  (cytosol)
   Genes: 1154892.3.1613_56.peg

139. SCH 57871 Glucuronide beta-glucuronidase
   H2O + SCH 57871 Glucuronide → D-glucuronate + SCH 57871  (cytosol)
   Genes: 1154892.3.1613_56.peg

140. Nw 1689 Acyl Glucuronide beta-glucuronidase
   H2O + Nw 1689 Acyl Glucuronide → D-glucuronate + H+ + Nw 1689 (N-Dealkylated Safinamide)  (cytosol)
   Genes: 1154892.3.1613_56.peg

141. Sulfathiazole Glucuronide beta-glucuronidase
   H2O + Sulfathiazole Glucuronide → D-glucuronate + Sulfathiazole  (cytosol)
   Genes: 1154892.3.1613_56.peg

142. simvastatin-acyl-glucuronide beta-glucuronidase
   H2O + simvastatin-acyl-glucuronide → D-glucuronate + H+ + simvastatin dihydroxy acid form  (cytosol)
   Genes: 1154892.3.1613_56.peg

143. 2-Sulfamoylacetylphenol Glucuronide beta-glucuronidase
   H2O + 2-Sulfamoylacetylphenol Glucuronide → D-glucuronate + H+ + 2-Sulfamoylacetylphenol  (cytosol)
   Genes: 1154892.3.1613_56.peg

144. SN38 glucuronide beta-glucuronidase
   H2O + SN38 glucuronide → D-glucuronate + H+ + SN-38  (cytosol)
   Genes: 1154892.3.1613_56.peg

145. Sulfinpyrazone Glucuronide beta-glucuronidase
   H2O + Sulfinpyrazone Glucuronide → D-glucuronate + Sulfinpyrazone  (cytosol)
   Genes: 1154892.3.1613_56.peg

146. Sulfinpyrazone Sulfone Glucuronide beta-glucuronidase
   H2O + Sulfinpyrazone Sulfone Glucuronide → D-glucuronate + Sulfinpyrazone Sulfone  (cytosol)
   Genes: 1154892.3.1613_56.peg

147. Sitagliptin M3 (Ether Glucuronide Conjugate Of A Hydroxylated Derivative) beta-glucuronidase
   H2O + Sitagliptin M3 (Ether Glucuronide Conjugate Of A Hydroxylated Derivative) → D-glucuronate + Sitagliptin  (cytosol)
   Genes: 1154892.3.1613_56.peg

148. Sitagliptin M4 (N-Carbomyl Glucuronide Conjugate) beta-glucuronidase
   H2O + H+ + Sitagliptin M4 (N-Carbomyl Glucuronide Conjugate) → CO2 + D-glucuronate + Sitagliptin  (cytosol)
   Genes: 1154892.3.1613_56.peg

149. S-4-Hydroxywarfarin Glucuronate beta-glucuronidase
   S-4-Hydroxywarfarin Glucuronate + H2O → S-4-Hydroxywarfarin + D-glucuronate + 2 H+  (cytosol)
   Genes: 1154892.3.1613_56.peg

150. S-6-Hydroxywarfarin Glucuronate beta-glucuronidase
   S-6-Hydroxywarfarin Glucuronate + H2O → S-6-Hydroxywarfarin + D-glucuronate + 2 H+  (cytosol)
   Genes: 1154892.3.1613_56.peg

151. N-(2-Methyl-3-Chlorophenyl)-Anthranilic Acid beta-glucuronidase
   H2O + N-(2-Methyl-3-Chlorophenyl)-Anthranilic Acid → D-glucuronate + H+ + Tolfenamic Acid  (cytosol)
   Genes: 1154892.3.1613_56.peg

152. Troglitazone Glucuronide beta-glucuronidase
   H2O + Troglitazone Glucuronide → D-glucuronate + Troglitazone  (cytosol)
   Genes: 1154892.3.1613_56.peg

153. N-(2-Hydroxymethyl-3-Chlorophenyl)-Anthranilic Acid beta-glucuronidase
   H2O + N-(2-Hydroxymethyl-3-Chlorophenyl)-Anthranilic Acid → D-glucuronate + H+ + Tolfenamic Acid 2  (cytosol)
   Genes: 1154892.3.1613_56.peg

154. N-(2-Hydroxymethyl-3-Chloro-4-Hydroxyphenyl)-Anthranilic Acid beta-glucuronidase
   H2O + N-(2-Hydroxymethyl-3-Chloro-4-Hydroxyphenyl)-Anthranilic Acid → D-glucuronate + H+ + Tolfenamic Acid 2A  (cytosol)
   Genes: 1154892.3.1613_56.peg

155. N-(2-Formyl-3-Chlorophenyl) Anthranilic Acid beta-glucuronidase
   H2O + N-(2-Formyl-3-Chlorophenyl) Anthranilic Acid → D-glucuronate + H+ + Tolfenamic Acid 3  (cytosol)
   Genes: 1154892.3.1613_56.peg

156. Tolfenamic Acid M4A beta-glucuronidase
   H2O + Tolfenamic Acid M4A → D-glucuronate + H+ + Tolfenamic Acid 1A  (cytosol)
   Genes: 1154892.3.1613_56.peg

157. N-(2-Methyl-3- Chloro-4-Hydroxyphenyl)-Anthranilic Acid beta-glucuronidase
   H2O + N-(2-Methyl-3- Chloro-4-Hydroxyphenyl)-Anthranilic Acid → D-glucuronate + H+ + Tolfenamic Acid 1A  (cytosol)
   Genes: 1154892.3.1613_56.peg

158. Tolfenamic Acid M5A beta-glucuronidase
   H2O + Tolfenamic Acid M5A → D-glucuronate + Tolfenamic Acid 1B  (cytosol)
   Genes: 1154892.3.1613_56.peg

159. Tolfenamic Acid M5B beta-glucuronidase
   H2O + Tolfenamic Acid M5B → D-glucuronate + N-(2-Methyl-3-Chloro-5-Hydroxyphenyl)-Anthranilic Acid  (cytosol)
   Genes: 1154892.3.1613_56.peg

160. N-(2-Methyl-3-Chloro-5-Hydroxyphenyl)-Anthranilic Acid beta-glucuronidase
   H2O + N-(2-Methyl-3-Chloro-5-Hydroxyphenyl)-Anthranilic Acid → D-glucuronate + H+ + Tolfenamic Acid 1B  (cytosol)
   Genes: 1154892.3.1613_56.peg

161. N-(2-Carboxy-3-Chlorophenyl)-Anthranilic Acid beta-glucuronidase
   H2O + N-(2-Carboxy-3-Chlorophenyl)-Anthranilic Acid → D-glucuronate + H+ + Tolfenamic Acid 4  (cytosol)
   Genes: 1154892.3.1613_56.peg

162. N-(2-Methyl-3-Chloro-4-Metoxyphenyl)-Anthranilic Acid beta-glucuronidase
   H2O + N-(2-Methyl-3-Chloro-4-Metoxyphenyl)-Anthranilic Acid → D-glucuronate + H+ + Tolfenamic Acid 1X  (cytosol)
   Genes: 1154892.3.1613_56.peg

163. Telmisartan Glucuronide beta-glucuronidase
   H2O + Telmisartan Glucuronide → D-glucuronate + H+ + Telmisartan  (cytosol)
   Genes: 1154892.3.1613_56.peg

164. Tolcapone N-Acetyl Amino Glucuronide beta-glucuronidase
   H2O + Tolcapone N-Acetyl Amino Glucuronide → D-glucuronate + Tolcapone N-Acetyl Amino Metabolite  (cytosol)
   Genes: 1154892.3.1613_56.peg

165. Tolcapone Amine Glucuronide beta-glucuronidase
   H2O + Tolcapone Amine Glucuronide → D-glucuronate + Tolcapone Amine Derivative  (cytosol)
   Genes: 1154892.3.1613_56.peg

166. Tolcapone 3-Beta-D-Glucuronide beta-glucuronidase
   H2O + Tolcapone 3-Beta-D-Glucuronide → D-glucuronate + Tolcapone  (cytosol)
   Genes: 1154892.3.1613_56.peg

167. Tempol 1-O-Glucuronide And 4-O-Glucoside beta-glucuronidase
   H2O + Tempol 1-O-Glucuronide And 4-O-Glucoside → D-glucuronate + H+ + Tempol 4-O-Glucoside  (cytosol)
   Genes: 1154892.3.1613_56.peg

168. Tempol 4-O-Glucuronide beta-glucuronidase
   H2O + Tempol 4-O-Glucuronide → D-glucuronate + H+ + Tempol Hydroxylamine  (cytosol)
   Genes: 1154892.3.1613_56.peg

169. thiomethyl-sulphoxide-acetaminophen-glucuronide beta-glucuronidase
   H2O + thiomethyl-sulphoxide-acetaminophen-glucuronide → D-glucuronate + thiomethyl-sulphoxide-conjugate-acetaminophen  (cytosol)
   Genes: 1154892.3.1613_56.peg

170. Eltrombopag M3 (Glucuronide Conjugate) beta-glucuronidase
   2 S-Adenosyl-L-homocysteine + Eltrombopag M3 (Glucuronide Conjugate) + 4 H+ + 2 NADH → 2 S-Adenosyl-L-methionine + D-glucuronate + 2 NAD+ + Sb-611855 (Intermediate Of M3)  (cytosol)
   Genes: 1154892.3.1613_56.peg

171. glucuronide-conjugate of 3-methoxy-acetaminophen beta-glucuronidase
   S-Adenosyl-L-methionine + glucuronide-conjugate of 3-methoxy-acetaminophen + H2O → 3-methoxy-acetaminophen + S-Adenosyl-L-homocysteine + D-glucuronate + H+  (cytosol)
   Genes: 1154892.3.1613_56.peg